Microbial metabolism in diverse environments - Marasmius oreades (fairy-ring mushroom) (part 2 of 2)
KEGG pathway more01120
Organism: Marasmius oreades (fairy-ring mushroom) (Eukaryotes > Fungi > Basidiomycetes > Agaricomycetes)
Projected from a reference pathway through KEGG orthologs, so not all of it need apply to this organism.

Further reactions
2-Oxoglutarate <=> Succinyl-CoA. 2-Oxoglutarate + CoA + NAD+ <=> Succinyl-CoA + CO2 + NADH + H+ (R08549, EC 1.2.1.105). Catalysed by 2-oxoglutarate dehydrogenase E1 component: KGD1 (66081647); dihydrolipoyl dehydrogenase: LPD1; 2-oxoglutarate dehydrogenase E2 component (dihydrolipoamide succinyltransferase): E1B28_006170 (66075246).
L-Glutamate <=> 4-Aminobutanoate. L-Glutamate <=> 4-Aminobutanoate + CO2 (R00261, EC 4.1.1.15). Catalysed by glutamate decarboxylase: E1B28_008487 (66077563), E1B28_008607 (66077683).
4-Aminobutanoate <=> Succinate semialdehyde. 4-Aminobutanoate + 2-Oxoglutarate <=> Succinate semialdehyde + L-Glutamate (R01648, EC 2.6.1.19). Catalysed by 4-aminobutyrate aminotransferase: E1B28_006312 (66075388).
L-Glutamate <=> L-Glutamyl-tRNA(Glu). tRNA(Glu) + L-Glutamate + ATP <=> L-Glutamyl-tRNA(Glu) + Diphosphate + AMP (R05578, EC 6.1.1.17). Catalysed by glutamyl-tRNA synthetase: E1B28_009076 (66078152), E1B28_013321 (66082396).
5-Aminolevulinate <=> Porphobilinogen. 2 5-Aminolevulinate <=> Porphobilinogen + 2 H2O (R00036, EC 4.2.1.24). Catalysed by porphobilinogen synthase: HEM2 (66069705).
Porphobilinogen <=> Hydroxymethylbilane. 4 Porphobilinogen + H2O <=> Hydroxymethylbilane + 4 Ammonia (R00084, EC 2.5.1.61). Catalysed by hydroxymethylbilane synthase: E1B28_009819 (66078895).
Hydroxymethylbilane <=> Uroporphyrinogen III. Hydroxymethylbilane <=> Uroporphyrinogen III + H2O (R03165, EC 4.2.1.75). Catalysed by uroporphyrinogen-III synthase: E1B28_013375 (66082450).
Uroporphyrinogen III <=> Precorrin 2. 2 S-Adenosyl-L-methionine + Uroporphyrinogen III <=> 2 S-Adenosyl-L-homocysteine + Precorrin 2 (R03194, EC 2.1.1.107). Catalysed by uroporphyrin-III C-methyltransferase: E1B28_008561 (66077637).
Precorrin 2 <=> Sirohydrochlorin. Precorrin 2 + NAD+ <=> Sirohydrochlorin + NADH + H+ (R03947, EC 1.3.1.76). Catalysed by precorrin-2 dehydrogenase / sirohydrochlorin ferrochelatase: E1B28_008890 (66077966).
Isocitrate <=> Glyoxylate. Isocitrate <=> Succinate + Glyoxylate (R00479, EC 4.1.3.1). Catalysed by isocitrate/methylisocitrate lyase: E1B28_001598 (66070674), ACU7 (66081613).
Isocitrate <=> 2-Oxoglutarate. Isocitrate + NAD+ <=> 2-Oxoglutarate + CO2 + NADH + H+ (R00709, EC 1.1.1.41). Catalysed by isocitrate dehydrogenase (NAD+): IDH1 (66073355), IDH2 (66073378).
3-Phospho-D-glycerate <=> 3-Phosphonooxypyruvate. 3-Phospho-D-glycerate + NAD+ <=> 3-Phosphonooxypyruvate + NADH + H+ (R01513, EC 1.1.1.95). Catalysed by D-3-phosphoglycerate dehydrogenase / 2-oxoglutarate reductase: E1B28_001018 (66070094).
D-Fructose 6-phosphate <=> D-Erythrose 4-phosphate. D-Fructose 6-phosphate + Orthophosphate <=> Acetyl phosphate + D-Erythrose 4-phosphate + H2O (R00761, EC 4.1.2.22). Catalysed by xylulose-5-phosphate/fructose-6-phosphate phosphoketolase: E1B28_004698 (66073774).
D-Ribose 5-phosphate <=> 5-Phospho-alpha-D-ribose 1-diphosphate. ATP + D-Ribose 5-phosphate <=> AMP + 5-Phospho-alpha-D-ribose 1-diphosphate (R01049, EC 2.7.6.1). Catalysed by ribose-phosphate pyrophosphokinase: E1B28_001072 (66070148), PRPS2_1 (66073784), PRPS2_2 (66076377).
L-Pipecolate <=> (S)-2,3,4,5-Tetrahydropyridine-2-carboxylate. L-Pipecolate + Oxygen <=> (S)-2,3,4,5-Tetrahydropyridine-2-carboxylate + Hydrogen peroxide (R02204, EC 1.5.3.7). Catalysed by sarcosine oxidase / L-pipecolate oxidase: E1B28_010077 (66079153).
L-2-Aminoadipate 6-semialdehyde <=> L-2-Aminoadipate. L-2-Aminoadipate 6-semialdehyde + NAD+ + H2O <=> L-2-Aminoadipate + NADH + H+ (R03102, EC 1.2.1.31). Catalysed by aldehyde dehydrogenase family 7 member A1: E1B28_006610.
L-2-Aminoadipate 6-semialdehyde <=> L-2-Aminoadipate. L-2-Aminoadipate 6-semialdehyde + NADP+ + H2O <=> L-2-Aminoadipate + NADPH + H+ (R03103, EC 1.2.1.31). Catalysed by aldehyde dehydrogenase family 7 member A1: E1B28_006610.
Hydrogen sulfide + O-Acetyl-L-serine <=> Acetate + L-Cysteine. O-Acetyl-L-serine + Hydrogen sulfide <=> L-Cysteine + Acetate (R00897, EC 2.5.1.47). Catalysed by cysteine synthase: E1B28_000775 (66069851), E1B28_011129 (66080204); O-acetylhomoserine/O-acetylserine sulfhydrylase: E1B28_003195 (66072271).
L-Serine <=> 5,10-Methylenetetrahydromethanopterin. L-Serine + 5,6,7,8-Tetrahydromethanopterin <=> 5,10-Methylenetetrahydromethanopterin + Glycine + H2O (R09099, EC 2.1.2.1). Catalysed by glycine hydroxymethyltransferase: E1B28_004994.
2-Phospho-D-glycerate <=> 3-Phospho-D-glycerate (R01518, EC 5.4.2.12). Catalysed by 2,3-bisphosphoglycerate-independent phosphoglycerate mutase: E1B28_008428 (66077504).
alpha-D-Glucose 6-phosphate <=> beta-D-Fructose 6-phosphate (R02740, EC 5.3.1.9). Catalysed by glucose-6-phosphate isomerase: GPI1.
Homogentisate <=> 4-Maleylacetoacetate. Homogentisate + Oxygen <=> 4-Maleylacetoacetate (R02519, EC 1.13.11.5). Catalysed by homogentisate 1,2-dioxygenase: E1B28_011661 (66080736).
3-Fumarylpyruvate <=> Fumarate + Pyruvate. 3-Fumarylpyruvate + H2O <=> Fumarate + Pyruvate (R01085, EC 3.7.1.5). Catalysed by acylpyruvate hydrolase: E1B28_009311 (66078387).
Benzoate <=> 4-Hydroxybenzoate. Benzoate + [Reduced NADPH---hemoprotein reductase] + Oxygen <=> 4-Hydroxybenzoate + [Oxidized NADPH---hemoprotein reductase] + H2O (R01295, EC 1.14.14.92). Catalysed by benzoate 4-monooxygenase: E1B28_005038 (66074114).
Formate <=> CO2. Formate + NAD+ <=> H+ + CO2 + NADH (R00519, EC 1.17.1.9). Catalysed by formate dehydrogenase: E1B28_000643 (66069719).
S-(Hydroxymethyl)glutathione <=> S-Formylglutathione. S-(Hydroxymethyl)glutathione + NAD+ <=> S-Formylglutathione + NADH + H+ (R06983, EC 1.1.1.284). Catalysed by S-(hydroxymethyl)glutathione dehydrogenase / alcohol dehydrogenase: FDH1 (66073667).
S-Formylglutathione <=> Formate. S-Formylglutathione + H2O <=> Formate + Glutathione (R00527, EC 3.1.2.12). Catalysed by S-formylglutathione hydrolase: E1B28_000894 (66069970).
5-Methyltetrahydrofolate <=> 5,10-Methylenetetrahydrofolate. 5-Methyltetrahydrofolate + NADP+ <=> 5,10-Methylenetetrahydrofolate + NADPH + H+ (R01224, EC 1.5.1.53). Catalysed by methylenetetrahydrofolate reductase (NADPH): E1B28_007686 (66076762), E1B28_009106 (66078182).
D-Gluconic acid <=> 6-Phospho-D-gluconate. ATP + D-Gluconic acid <=> ADP + 6-Phospho-D-gluconate (R01737, EC 2.7.1.12). Catalysed by gluconokinase: E1B28_000416 (66069492).
2-Dehydro-3-deoxy-D-gluconate <=> (4S)-4,6-Dihydroxy-2,5-dioxohexanoate. 2-Dehydro-3-deoxy-D-gluconate + NAD+ <=> (4S)-4,6-Dihydroxy-2,5-dioxohexanoate + NADH + H+ (R01542, EC 1.1.1.127). Catalysed by 2-dehydro-3-deoxy-D-gluconate 5-dehydrogenase: E1B28_006154 (66075230).
Urate <=> 5-Hydroxyisourate. Urate + Oxygen + H2O <=> 5-Hydroxyisourate + Hydrogen peroxide (R02106, EC 1.7.3.3). Catalysed by urate oxidase: E1B28_005762 (66074838).
5-Hydroxyisourate <=> 5-Hydroxy-2-oxo-4-ureido-2,5-dihydro-1H-imidazole-5-carboxylate. 5-Hydroxyisourate + H2O <=> 5-Hydroxy-2-oxo-4-ureido-2,5-dihydro-1H-imidazole-5-carboxylate (R06601, EC 3.5.2.17). Catalysed by 5-hydroxyisourate hydrolase: E1B28_001439 (66070515).
(S)-Allantoin <=> Allantoate. (S)-Allantoin + H2O <=> Allantoate (R02425, EC 3.5.2.5). Catalysed by allantoinase: E1B28_000494 (66069570).
Allantoate <=> (S)-Ureidoglycolate + Urea. Allantoate + H2O <=> (S)-Ureidoglycolate + Urea (R02422, EC 3.5.3.4). Catalysed by allantoicase: E1B28_000669 (66069745).
Urea <=> Cyanamide. Urea <=> Cyanamide + H2O (R00778, EC 4.2.1.69). Catalysed by cyanamide hydratase: E1B28_013685 (66082760).
Urea <=> HCO3- + Ammonia. Urea + 2 H2O <=> HCO3- + 2 Ammonia (R13420, EC 3.5.1.5). Catalysed by urease: E1B28_011673 (66080748).
Ammonia <=> L-Glutamine. ATP + L-Glutamate + Ammonia <=> ADP + Orthophosphate + L-Glutamine (R00253, EC 6.3.1.2). Catalysed by glutamine synthetase: GLN1 (66073351), E1B28_009006 (66078082).
1,3,7-Trimethyluric acid <=> 3,6,8-Trimethylallantoin. 1,3,7-Trimethyluric acid + Oxygen + 2 H2O <=> 3,6,8-Trimethylallantoin + CO2 + Hydrogen peroxide (R07981, EC 1.7.3.3). Catalysed by urate oxidase: E1B28_005762.
Acrylic acid <=> Acrylamide. Acrylic acid + Ammonia <=> Acrylamide + H2O (R05551, EC 3.5.1.4). Catalysed by amidase: E1B28_000300 (66069376), E1B28_000859 (66069935), E1B28_005767 (66074843), E1B28_006517 (66075593).
Sulfate <=> Adenylyl sulfate. ADP + Sulfate <=> Orthophosphate + Adenylyl sulfate (R00530, EC 2.7.7.5). Catalysed by sulfate adenylyltransferase (ADP) / ATP adenylyltransferase: E1B28_000707 (66069783).
3'-Phosphoadenylyl sulfate <=> Adenylyl sulfate. 3'-Phosphoadenylyl sulfate + H2O <=> Adenylyl sulfate + Orthophosphate (R00508, EC 3.1.3.7). Catalysed by 3'(2'), 5'-bisphosphate nucleotidase: E1B28_013292 (66082367).
Sulfite <=> Sulfate. Sulfite + Oxygen + H2O <=> Sulfate + Hydrogen peroxide (R00533, EC 1.8.3.1). Catalysed by sulfite oxidase: E1B28_011335 (66080410), E1B28_012073 (66081148).
O-Succinyl-L-homoserine + Hydrogen sulfide <=> L-Homocysteine + Succinate (R01288, EC 2.5.1.48). Catalysed by cystathionine gamma-synthase: E1B28_005197 (66074273), E1B28_006175 (66075251).
Hydrogen sulfide <=> S-Sulfanylglutathione. Hydrogen sulfide + Glutathione + Quinone <=> S-Sulfanylglutathione + Hydroquinone (R11929, EC 1.8.5.8). Catalysed by eukaryotic sulfide quinone oxidoreductase: E1B28_008780 (66077856).
Methanol <=> Formaldehyde. Methanol + Oxygen <=> Formaldehyde + Hydrogen peroxide (R00608, EC 1.1.3.13). Catalysed by alcohol oxidase: E1B28_003002 (66072078), E1B28_005490 (66074566), E1B28_011071 (66080146).
Thiosulfate <=> Sulfite. Thiosulfate + Cyanide ion <=> Sulfite + Thiocyanate (R01931, EC 2.8.1.1). Catalysed by thiosulfate/3-mercaptopyruvate sulfurtransferase: E1B28_001307 (66070383), E1B28_013475 (66082550).
D-Glucose 1-phosphate <=> UDP-glucose. UTP + D-Glucose 1-phosphate <=> Diphosphate + UDP-glucose (R00289, EC 2.7.7.9). Catalysed by UTP--glucose-1-phosphate uridylyltransferase: E1B28_000618 (66069694).
UDP-glucose <=> UDP-glucuronate. UDP-glucose + H2O + 2 NAD+ <=> UDP-glucuronate + 2 NADH + 2 H+ (R00286, EC 1.1.1.22). Catalysed by UDPglucose 6-dehydrogenase: E1B28_006430 (66075506).
Ethanol <=> Acetaldehyde. Ethanol + NAD+ <=> Acetaldehyde + NADH + H+ (R00754, EC 1.1.1.1). Catalysed by S-(hydroxymethyl)glutathione dehydrogenase / alcohol dehydrogenase: FDH1; alcohol dehydrogenase, propanol-preferring: E1B28_002234 (66071310), E1B28_002235 (66071311), E1B28_007911 (66076987), E1B28_011748 (66080823).
D-Fructose 1-phosphate <=> Glycerone phosphate. D-Fructose 1-phosphate <=> Glycerone phosphate + D-Glyceraldehyde (R02568, EC 4.1.2.13). Catalysed by fructose-bisphosphate aldolase, class I: E1B28_012310; fructose-bisphosphate aldolase, class II: E1B28_003236, E1B28_003881.
alpha-D-Glucose <=> beta-D-Glucose (R01602, EC 5.1.3.3). Catalysed by aldose 1-epimerase: E1B28_004200 (66073276), E1B28_010911 (66079986), E1B28_011762 (66080837).
D-Glucono-1,5-lactone <=> D-Gluconic acid. D-Glucono-1,5-lactone + H2O <=> D-Gluconic acid (R01519, EC 3.1.1.17). Catalysed by gluconolactonase: E1B28_005959 (66075035), E1B28_010370 (66079446).
beta-D-Glucose <=> beta-D-Glucose 6-phosphate. ATP + beta-D-Glucose <=> ADP + beta-D-Glucose 6-phosphate (R01600, EC 2.7.1.1). Catalysed by hexokinase: E1B28_004041 (66073117), E1B28_006363 (66075439).
alpha-D-Glucose <=> alpha-D-Glucose 6-phosphate. ATP + alpha-D-Glucose <=> ADP + alpha-D-Glucose 6-phosphate (R01786, EC 2.7.1.1). Catalysed by hexokinase: E1B28_004041, E1B28_006363.
D-Glucose 1-phosphate <=> alpha-D-Glucose 6-phosphate (R00959, EC 5.4.2.2). Catalysed by phosphoglucomutase: E1B28_007393 (66076469).
Pyridoxamine <=> Pyridoxal. Pyridoxamine + H2O + Oxygen <=> Pyridoxal + Ammonia + Hydrogen peroxide (R01710, EC 1.4.3.5). Catalysed by pyridoxamine 5'-phosphate oxidase: E1B28_001802 (66070878).
Pyridoxine <=> Pyridoxal. Pyridoxine + Oxygen <=> Pyridoxal + Hydrogen peroxide (R01711, EC 1.4.3.5). Catalysed by pyridoxamine 5'-phosphate oxidase: E1B28_001802.
L-Homoserine <=> O-Phospho-L-homoserine. ATP + L-Homoserine <=> ADP + O-Phospho-L-homoserine (R01771, EC 2.7.1.39). Catalysed by homoserine kinase: E1B28_009854 (66078930).
O-Phospho-L-homoserine <=> L-Threonine. O-Phospho-L-homoserine + H2O <=> L-Threonine + Orthophosphate (R01466, EC 4.2.3.1). Catalysed by threonine synthase: E1B28_006545 (66075621).
L-Threonine <=> Glycine. L-Threonine <=> Glycine + Acetaldehyde (R00751, EC 4.1.2.48). Catalysed by threonine aldolase: E1B28_001311 (66070387).
L-Homoserine <=> L-Aspartate 4-semialdehyde. L-Homoserine + NAD+ <=> L-Aspartate 4-semialdehyde + NADH + H+ (R01773, EC 1.1.1.3). Catalysed by homoserine dehydrogenase: E1B28_006153 (66075229).
L-Homoserine <=> L-Aspartate 4-semialdehyde. L-Homoserine + NADP+ <=> L-Aspartate 4-semialdehyde + NADPH + H+ (R01775, EC 1.1.1.3). Catalysed by homoserine dehydrogenase: E1B28_006153.
L-Homoserine <=> O-Succinyl-L-homoserine. Succinyl-CoA + L-Homoserine <=> CoA + O-Succinyl-L-homoserine (R01777, EC 2.3.1.46). Catalysed by homoserine O-acetyltransferase/O-succinyltransferase: E1B28_007283 (66076359).
Pectin <=> Pectate. Pectin + n H2O <=> n Methanol + Pectate (R02362, EC 3.1.1.11). Catalysed by pectinesterase: E1B28_002355 (66071431), E1B28_013355 (66082430).
Pectate <=> Digalacturonate. Pectate + H2O <=> Digalacturonate + Pectate (R02360, EC 3.2.1.15). Catalysed by polygalacturonase: E1B28_008042 (66077118).
Digalacturonate <=> D-Galacturonate. Digalacturonate + H2O <=> 2 D-Galacturonate (R07413, EC 3.2.1.67). Catalysed by galacturan 1,4-alpha-galacturonidase: E1B28_006367 (66075443).
Pectate <=> 4-(4-Deoxy-alpha-D-gluc-4-enuronosyl)-D-galacturonate. Pectate <=> 4-(4-Deoxy-alpha-D-gluc-4-enuronosyl)-D-galacturonate + Pectate (R02361, EC 4.2.2.2). Catalysed by pectate lyase: E1B28_001965 (66071041), E1B28_011551 (66080626); pectate lyase: E1B28_012791 (66081866).
L-Rhamnofuranose <=> L-Rhamnono-1,4-lactone. L-Rhamnofuranose + NAD+ <=> L-Rhamnono-1,4-lactone + NADH + H+ (R03942, EC 1.1.1.173). Catalysed by L-rhamnose 1-dehydrogenase: E1B28_000966 (66070042).
L-Rhamnonate <=> 2-Dehydro-3-deoxy-L-rhamnonate. L-Rhamnonate <=> 2-Dehydro-3-deoxy-L-rhamnonate + H2O (R03774, EC 4.2.1.90). Catalysed by L-rhamnonate dehydratase: E1B28_007836 (66076912).
epsilon-Caprolactone <=> 6-Hydroxyhexanoic acid. epsilon-Caprolactone + H2O <=> 6-Hydroxyhexanoic acid (R03751, EC 3.1.1.17). Catalysed by gluconolactonase: E1B28_005959, E1B28_010370.
4-Nitrophenyl phosphate <=> 4-Nitrophenol. 4-Nitrophenyl phosphate + H2O <=> 4-Nitrophenol + Orthophosphate (R03024, EC 3.1.3.41). Catalysed by 4-nitrophenyl phosphatase: E1B28_006709 (66075785).
3-Hydroxy-3-(4-methylpent-3-en-1-yl)glutaryl-CoA <=> 7-Methyl-3-oxo-6-octenoyl-CoA. 3-Hydroxy-3-(4-methylpent-3-en-1-yl)glutaryl-CoA <=> 7-Methyl-3-oxo-6-octenoyl-CoA + Acetate (R08090, EC 4.1.3.4). Catalysed by hydroxymethylglutaryl-CoA lyase: E1B28_006287 (66075363).
O-Phospho-L-serine <=> 3-Phosphonooxypyruvate. O-Phospho-L-serine + 2-Oxoglutarate <=> 3-Phosphonooxypyruvate + L-Glutamate (R04173, EC 2.6.1.52). Catalysed by phosphoserine aminotransferase: E1B28_008736 (66077812).
Parathion <=> Paraoxon. Parathion + [Reduced NADPH---hemoprotein reductase] + Oxygen <=> Paraoxon + [Oxidized NADPH---hemoprotein reductase] + Sulfur + H2O (R05259, EC 1.14.14.1). Catalysed by cytochrome P450 / NADPH-cytochrome P450 reductase: E1B28_007036 (66076112).
Chloroacetaldehyde <=> Chloroacetic acid. Chloroacetaldehyde + NAD+ + H2O <=> Chloroacetic acid + NADH + H+ (R05286, EC 1.2.1.3). Catalysed by aldehyde dehydrogenase (NAD+): E1B28_001181, E1B28_002155, E1B28_004448, E1B28_005261, E1B28_005280, E1B28_005282, E1B28_005629, E1B28_006037, E1B28_009454, E1B28_010616, E1B28_010618, E1B28_013156.
trans-3-Chloro-2-propene-1-ol <=> trans-3-Chloroallyl aldehyde. trans-3-Chloro-2-propene-1-ol + NAD+ <=> trans-3-Chloroallyl aldehyde + NADH + H+ (R05233, EC 1.1.1.1). Catalysed by S-(hydroxymethyl)glutathione dehydrogenase / alcohol dehydrogenase: FDH1; alcohol dehydrogenase, propanol-preferring: E1B28_002234, E1B28_002235, E1B28_007911, E1B28_011748.
trans-3-Chloroallyl aldehyde <=> trans-3-Chloroacrylic acid. trans-3-Chloroallyl aldehyde + H2O <=> trans-3-Chloroacrylic acid + 2 H+ (R05237, EC 1.2.1.3). Catalysed by aldehyde dehydrogenase (NAD+): E1B28_001181, E1B28_002155, E1B28_004448, E1B28_005261, E1B28_005280, E1B28_005282, E1B28_005629, E1B28_006037, E1B28_009454, E1B28_010616, E1B28_010618, E1B28_013156.
cis-3-Chloro-2-propene-1-ol <=> cis-3-Chloroallyl aldehyde. cis-3-Chloro-2-propene-1-ol + NAD+ <=> cis-3-Chloroallyl aldehyde + NADH + H+ (R05234, EC 1.1.1.1). Catalysed by S-(hydroxymethyl)glutathione dehydrogenase / alcohol dehydrogenase: FDH1; alcohol dehydrogenase, propanol-preferring: E1B28_002234, E1B28_002235, E1B28_007911, E1B28_011748.
cis-3-Chloroallyl aldehyde <=> cis-3-Chloroacrylic acid. cis-3-Chloroallyl aldehyde + H2O <=> cis-3-Chloroacrylic acid + 2 H+ (R05238, EC 1.2.1.3). Catalysed by aldehyde dehydrogenase (NAD+): E1B28_001181, E1B28_002155, E1B28_004448, E1B28_005261, E1B28_005280, E1B28_005282, E1B28_005629, E1B28_006037, E1B28_009454, E1B28_010616, E1B28_010618, E1B28_013156.
Phenylacetaldehyde <=> Phenylacetic acid. Phenylacetaldehyde + NAD+ + H2O <=> Phenylacetic acid + NADH + H+ (R02536, EC 1.2.1.5). Catalysed by aldehyde dehydrogenase (NAD(P)+): E1B28_009537.
Phenylacetaldehyde <=> Phenylacetic acid. Phenylacetaldehyde + NADP+ + H2O <=> Phenylacetic acid + NADPH + H+ (R02537, EC 1.2.1.5). Catalysed by aldehyde dehydrogenase (NAD(P)+): E1B28_009537.
1-Hydroxymethylnaphthalene <=> 1-Naphthaldehyde. 1-Hydroxymethylnaphthalene + NAD+ <=> 1-Naphthaldehyde + NADH + H+ (R06917, EC 1.1.1.1). Catalysed by S-(hydroxymethyl)glutathione dehydrogenase / alcohol dehydrogenase: FDH1; alcohol dehydrogenase, propanol-preferring: E1B28_002234, E1B28_002235, E1B28_007911, E1B28_011748.
(2-Naphthyl)methanol <=> 2-Naphthaldehyde. (2-Naphthyl)methanol + NAD+ <=> 2-Naphthaldehyde + NADH + H+ (R06927, EC 1.1.1.1). Catalysed by S-(hydroxymethyl)glutathione dehydrogenase / alcohol dehydrogenase: FDH1; alcohol dehydrogenase, propanol-preferring: E1B28_002234, E1B28_002235, E1B28_007911, E1B28_011748.
2-Phenylacetamide <=> Phenylacetic acid. 2-Phenylacetamide + H2O <=> Phenylacetic acid + Ammonia (R02540, EC 3.5.1.4). Catalysed by amidase: E1B28_000300, E1B28_000859, E1B28_005767, E1B28_006517.
Phenylacetonitrile <=> Phenylacetic acid. Phenylacetonitrile + 2 H2O <=> Phenylacetic acid + Ammonia (R07855, EC 3.5.5.1). Catalysed by nitrilase: E1B28_002226 (66071302), E1B28_010491 (66079567), E1B28_010562 (66079638).
Benzonitrile <=> Benzoate. Benzonitrile + 2 H2O <=> Benzoate + Ammonia (R05591, EC 3.5.5.1). Catalysed by nitrilase: E1B28_002226, E1B28_010491, E1B28_010562.
Benzamide <=> Benzoate. Benzamide + H2O <=> Benzoate + Ammonia (R05590, EC 3.5.1.4). Catalysed by amidase: E1B28_000300, E1B28_000859, E1B28_005767, E1B28_006517.
L-Fuconate <=> 2-Dehydro-3-deoxy-L-fuconate. L-Fuconate <=> 2-Dehydro-3-deoxy-L-fuconate + H2O (R03688, EC 4.2.1.68). Catalysed by L-fuconate dehydratase: E1B28_003861 (66072937).
L-Rhamnose <=> L-Rhamnono-1,4-lactone. L-Rhamnose + NADP+ <=> L-Rhamnono-1,4-lactone + NADPH + H+ (R10788, EC 1.1.1.377, 1.1.1.378). Catalysed by L-rhamnose 1-dehydrogenase: E1B28_000966.
L-Rhamnose <=> L-Rhamnono-1,4-lactone. L-Rhamnose + NAD+ <=> L-Rhamnono-1,4-lactone + NADH + H+ (R10995, EC 1.1.1.378). Catalysed by L-rhamnose 1-dehydrogenase: E1B28_000966.
Guanidine <=> Carboxyguanidine. ATP + Guanidine + HCO3- <=> ADP + Orthophosphate + Carboxyguanidine (R13626, EC 6.3.4.26). Catalysed by urea/guanidine carboxylase: E1B28_013232 (66082307).

Other genes on the map
E1B28_011393 (66080468): uncharacterized protein [K01796; EC 5.1.99.4]
E1B28_010334 (66079410): uncharacterized protein [K18107; EC 1.1.1.372]

Modules complete in this genome
Pentose phosphate pathway (Pentose phosphate cycle) (M00004)
Pentose phosphate pathway, oxidative phase, glucose-6P => ribulose-5P (M00006)
Pentose phosphate pathway, non-oxidative phase, fructose-6P => ribose-5P (M00007)
Assimilatory sulfate reduction, sulfate => H2S (M00176)
